Cardiolipin Biosynthesis CL(16:0/16:0/i-17:0/a-21:0) (SMP0223543)

Organism: Homo sapiens
Category: Metabolite Pathway / Metabolic

Summary
Cardiolipin (CL) is an important component of the inner mitochondrial membrane where it constitutes about 20% of the total lipid composition. It is essential for the optimal function of numerous enzymes that are involved in mitochondrial energy metabolism (Wikipedia). Cardiolipin biosynthesis occurs mainly in the mitochondria, but there also exists an alternative synthesis route for CDP-diacylglycerol that takes place in the endoplasmic reticulum. This second route may supplement this pathway. All membrane-localized enzymes are coloured dark green in the image. First, dihydroxyacetone phosphate (or glycerone phosphate) from glycolysis is used by the cytosolic enzyme glycerol-3-phosphate dehydrogenase [NAD(+)] to synthesize sn-glycerol 3-phosphate. Second, the mitochondrial outer membrane enzyme glycerol-3-phosphate acyltransferase esterifies an acyl-group to the sn-1 position of sn-glycerol 3-phosphate to form 1-acyl-sn-glycerol 3-phosphate (lysophosphatidic acid or LPA). Third, the enzyme 1-acyl-sn-glycerol-3-phosphate acyltransferase converts LPA into phosphatidic acid (PA or 1,2-diacyl-sn-glycerol 3-phosphate) by esterifying an acyl-group to the sn-2 position of the glycerol backbone. PA is then transferred to the inner mitochondrial membrane to continue cardiolipin synthesis. Fourth, magnesium-dependent phosphatidate cytidylyltransferase catalyzes the conversion of PA into CDP-diacylglycerol. Fifth, CDP-diacylglycerol--glycerol-3-phosphate 3-phosphatidyltransferase synthesizes phosphatidylglycerophosphate (PGP). Sixth, phosphatidylglycerophosphatase and protein-tyrosine phosphatase dephosphorylates PGP to form phosphatidylglycerol (PG). Last, cardiolipin synthase catalyzes the synthesis of cardiolipin by transferring a phosphatidyl group from a second CDP-diacylglycerol to PG. It requires a divalent metal cation cofactor.

Reactions among these elements
1. Dihydroxyacetone phosphate + NADH => Glycerol 3-phosphate + NAD; enzyme: Glycerol-3-phosphate dehydrogenase [NAD(+)], cytoplasmic (GPD1)

Proteins
Glycerol-3-phosphate dehydrogenase [NAD(+)], cytoplasmic (GPD1, P21695); 1-Acyl-sn-glycerol-3-phosphate acyltransferase epsilon (AGPAT5, Q9NUQ2); Phosphatidate cytidylyltransferase 2 (CDS2, O95674); CDP-diacylglycerol--glycerol-3-phosphate 3-phosphatidyltransferase, mitochondrial (PGS1, Q32NB8); Phosphatidylglycerophosphatase and protein-tyrosine phosphatase 1 (PTPMT1, Q8WUK0); Cardiolipin synthase (CRLS1, Q9UJA2); Glycerol-3-phosphate acyltransferase

Genes in the diagram
GPAM

Metabolites
CDP-DG(14:0/14:0); CDP-DG(16:0/14:0); Coenzyme A; Cytidine monophosphate; Cytidine triphosphate; Dihydroxyacetone phosphate; Glycerol 3-phosphate; Hydrogen Ion; LysoPA(16:0/0:0); NAD; NADH; Oleoyl-CoA; PA(16:0/14:0); PG(16:0/16:0); PGP(16:0/14:0); Phosphate; Pyrophosphate; Tetradecanoyl-CoA ; Water

References
PMID 16678169, PMID 21173190, PMID 22409430, PMID 18238778, PMID 24549054, PMID 7772607, PMID 14702039, PMID 17974005